Cardiolipin Biosynthesis CL(18:4(6Z,9Z,12Z,15Z)/18:1(9Z)/18:4(6Z,9Z,12Z,15Z)/18:0) (SMP0219717)

Organism: Homo sapiens
Category: Metabolite Pathway / Metabolic

Description:
Cardiolipin (CL) is an important component of the inner mitochondrial membrane where it constitutes about 20% of the total lipid composition. It is essential for the optimal function of numerous enzymes that are involved in mitochondrial energy metabolism (Wikipedia). Cardiolipin biosynthesis occurs mainly in the mitochondria, but there also exists an alternative synthesis route for CDP-diacylglycerol that takes place in the endoplasmic reticulum. This second route may supplement this pathway. All membrane-localized enzymes are coloured dark green in the image. First, dihydroxyacetone phosphate (or glycerone phosphate) from glycolysis is used by the cytosolic enzyme glycerol-3-phosphate dehydrogenase [NAD(+)] to synthesize sn-glycerol 3-phosphate. Second, the mitochondrial outer membrane enzyme glycerol-3-phosphate acyltransferase esterifies an acyl-group to the sn-1 position of sn-glycerol 3-phosphate to form 1-acyl-sn-glycerol 3-phosphate (lysophosphatidic acid or LPA). Third, the enzyme 1-acyl-sn-glycerol-3-phosphate acyltransferase converts LPA into phosphatidic acid (PA or 1,2-diacyl-sn-glycerol 3-phosphate) by esterifying an acyl-group to the sn-2 position of the glycerol backbone. PA is then transferred to the inner mitochondrial membrane to continue cardiolipin synthesis. Fourth, magnesium-dependent phosphatidate cytidylyltransferase catalyzes the conversion of PA into CDP-diacylglycerol. Fifth, CDP-diacylglycerol--glycerol-3-phosphate 3-phosphatidyltransferase synthesizes phosphatidylglycerophosphate (PGP). Sixth, phosphatidylglycerophosphatase and protein-tyrosine phosphatase dephosphorylates PGP to form phosphatidylglycerol (PG). Last, cardiolipin synthase catalyzes the synthesis of cardiolipin by transferring a phosphatidyl group from a second CDP-diacylglycerol to PG. It requires a divalent metal cation cofactor.

Reactions among these elements:
1. Dihydroxyacetone phosphate + NADH => Glycerol 3-phosphate + NAD; catalysed by Glycerol-3-phosphate dehydrogenase [NAD(+)], cytoplasmic (GPD1)
2. Stearidonoyl-CoA + Glycerol 3-phosphate => Coenzyme A + LysoPA(18:4(6Z,9Z,12Z,15Z)/0:0); catalysed by Glycerol-3-phosphate acyltransferase (GPAM)

Proteins:
Glycerol-3-phosphate dehydrogenase [NAD(+)], cytoplasmic (GPD1, P21695); 1-Acyl-sn-glycerol-3-phosphate acyltransferase epsilon (AGPAT5, Q9NUQ2); Phosphatidate cytidylyltransferase 2 (CDS2, O95674); CDP-diacylglycerol--glycerol-3-phosphate 3-phosphatidyltransferase, mitochondrial (PGS1, Q32NB8); Phosphatidylglycerophosphatase and protein-tyrosine phosphatase 1 (PTPMT1, Q8WUK0); Cardiolipin synthase (CRLS1, Q9UJA2); Glycerol-3-phosphate acyltransferase

Genes in the diagram:
GPAM

Metabolites:
Coenzyme A; Cytidine monophosphate; Cytidine triphosphate; Dihydroxyacetone phosphate; Glycerol 3-phosphate; Hydrogen Ion; LysoPA(18:4(6Z,9Z,12Z,15Z)/0:0); NAD; NADH; Oleoyl-CoA; PA(18:4(6Z,9Z,12Z,15Z)/18:1(9Z)); PG(16:0/16:0); Phosphate; Pyrophosphate; Stearidonoyl-CoA; Water

References:
PMID 16678169, PMID 21173190, PMID 22409430, PMID 16460752, PMID 24549054, PMID 7772607, PMID 14702039, PMID 17974005